One subsystem of AGORA2 Salmonella enterica subsp salamae str 3588 07, a genome-scale metabolic model of Salmonella enterica subsp salamae str 3588 07, version 2.01: 7 reactions and 8 genes.

reaction | equation | compartment | EC | gene rule | PMID
(S)-3-Hydroxybutanoyl-coa[c] 3-epimerase | (S)-3-hydroxybutanoyl-CoA(4-) <=> (R)-3-hydroxybutanoyl-CoA(4-) | cytosol | 5.1.2.3 | (SASAL_RS10980 or SASAL_RS18825) or (SASAL_RS10980 or SASAL_RS18825) | -
(R)-3-Hydroxybutanoate:NAD+ oxidoreductase | (R)-3-hydroxybutyrate + NAD+ <=> Acetoacetate + H+ + NADH | cytosol | 1.1.1.30 | SASAL_RS16835 | -
Glutaconyl-1-CoA carboxy-lyase | Glutaconoyl-CoA <=> crotonoyl-CoA(4-) + CO2 | cytosol | - | WP_001194435.1 | -
acyl-CoA dehydrogenase (butanoyl-CoA) | crotonoyl-CoA(4-) + H+ + NADH <=> Butanoyl-CoA + NAD+ | cytosol | 1.3.8.1 | SASAL_RS06185 | -
glutaryl-CoA dehydrogenase | FAD + glutaryl-CoA(5-) + H+ => crotonoyl-CoA(4-) + CO2 + FADH2 | cytosol | 1.3.8.6 | - | -
succinate-semialdehyde dehydrogenase (NAD), reversible | H2O + NAD+ + Succinic semialdehyde <=> 2 H+ + NADH + Succinate | cytosol | 1.2.1.16, 1.2.1.24 | SASAL_RS08080 or SASAL_RS23630 | -
succinate-semialdehyde dehydrogenase (NADP), reversible | H2O + NADP+ + Succinic semialdehyde <=> 2 H+ + NADPH + Succinate | cytosol | 1.2.1.16 | SASAL_RS17420 | -

Subsystem: Butanoate metabolism